2015_07_28_model (marichards/methanococcus): Ribonucleotide Reduction
Organism: an organism or community that the file does not name
4 reactions and 1 gene.

- Reduced thioredoxin + ATP => Oxidized thioredoxin + H2O + dATP in the cytosol. Ribonucleotide reductase: ATP (EC 1.17.4.2), encoded by mmp0227.
- Reduced thioredoxin + UTP => Oxidized thioredoxin + H2O + dUTP in the cytosol. Ribonucleotide reductase: UTP (EC 1.17.4.2), encoded by mmp0227.
- Reduced thioredoxin + GTP => Oxidized thioredoxin + H2O + dGTP in the cytosol. Ribonucleotide reductase: GTP (EC 1.17.4.2), encoded by mmp0227.
- Reduced thioredoxin + CTP => Oxidized thioredoxin + H2O + dCTP in the cytosol. Ribonucleotide reductase: CTP (EC 1.17.4.2), encoded by mmp0227.